Pathway: Fructose and mannose metabolism - Yersinia pestis KIM10+ (biovar Mediaevalis)
KEGG pathway ypk00051
Organism: Yersinia pestis KIM10+ (biovar Mediaevalis) (Prokaryotes > Bacteria > Enterobacteria > Yersinia)
Projected from a reference pathway through KEGG orthologs, so not all of it need apply to this organism.
Class: Metabolism > Carbohydrate metabolism

## GDP-Man biosynthesis, Fru-6P => GDP-Man (module M01000, complete in this genome)
1. D-Fructose 6-phosphate <=> D-Mannose 6-phosphate. D-Mannose 6-phosphate <=> D-Fructose 6-phosphate (R00772, EC 5.3.1.8). Catalysed by mannose-6-phosphate isomerase: manA (y2105).
2. D-Mannose 6-phosphate <=> D-Mannose 1-phosphate (R01818, EC 5.4.2.8). Catalysed by phosphomannomutase: cpsG (y1083), cpsG (y1710).
3. D-Mannose 1-phosphate => GDP-mannose. GTP + D-Mannose 1-phosphate <=> Diphosphate + GDP-mannose (R00885, EC 2.7.7.13). Catalysed by mannose-1-phosphate guanylyltransferase: cpsB (y1081).

## Further reactions
GDP-4-dehydro-6-deoxy-D-mannose => GDP-L-fucose. GDP-L-fucose + NADP+ <=> GDP-4-dehydro-6-deoxy-D-mannose + NADPH + H+ (R05692, EC 1.1.1.271). Catalysed by GDP-L-fucose synthase: wcaG (y1080).
D-Fructose => D-Fructose 6-phosphate. ATP + D-Fructose <=> ADP + D-Fructose 6-phosphate (R00760, EC 2.7.1.4). Catalysed by fructokinase: y0975.
D-Fructose 6-phosphate => D-Fructose 1,6-bisphosphate. ATP + D-Fructose 6-phosphate <=> ADP + D-Fructose 1,6-bisphosphate (R00756, EC 2.7.1.11). Catalysed by 6-phosphofructokinase 1: pfkA (y0059).
D-Fructose 1,6-bisphosphate => D-Fructose 6-phosphate. D-Fructose 1,6-bisphosphate + H2O <=> D-Fructose 6-phosphate + Orthophosphate (R00762, EC 3.1.3.11). Catalysed by fructose-1,6-bisphosphatase II: glpX (y0048); fructose-1,6-bisphosphatase I: fbp (y0664).
D-Fructose 1,6-bisphosphate <=> D-Glyceraldehyde 3-phosphate. D-Fructose 1,6-bisphosphate <=> Glycerone phosphate + D-Glyceraldehyde 3-phosphate (R01068, EC 4.1.2.13). Catalysed by fructose-bisphosphate aldolase, class II: fba (y3307), y3869.
D-Glyceraldehyde 3-phosphate <=> Glycerone phosphate (R01015, EC 5.3.1.1). Catalysed by triosephosphate isomerase (TIM): tpiA (y0052).
D-Fructose 1-phosphate <=> Glycerone phosphate + D-Glyceraldehyde (R02568, EC 4.1.2.13). Catalysed by fructose-bisphosphate aldolase, class II: fba, y3869.
D-Fructose 1-phosphate => D-Fructose 1,6-bisphosphate. ATP + D-Fructose 1-phosphate <=> ADP + D-Fructose 1,6-bisphosphate (R13203, EC 2.7.1.56). Catalysed by 1-phosphofructokinase: fruK (y2886).
D-Fructose => D-Fructose 1-phosphate. Protein N(pi)-phospho-L-histidine + D-Fructose <=> Protein histidine + D-Fructose 1-phosphate (R03232, EC 2.7.1.202). Catalysed by fructose PTS system EIIBC or EIIC component: fruA (y2885).
D-Mannose => D-Mannose 6-phosphate. Protein N(pi)-phospho-L-histidine + D-Mannose <=> Protein histidine + D-Mannose 6-phosphate (R02630, EC 2.7.1.191). Catalysed by mannose PTS system EIIAB component: manX (y2551); mannose PTS system EIIC component: manY (y2552); mannose PTS system EIID component: manZ (y2553).
L-Rhamnose <=> L-Rhamnulose (R02437, EC 5.3.1.14). Catalysed by L-rhamnose isomerase: rhaA (y0586).
L-Rhamnulose => L-Rhamnulose 1-phosphate. ATP + L-Rhamnulose <=> ADP + L-Rhamnulose 1-phosphate (R03014, EC 2.7.1.5). Catalysed by rhamnulokinase: rhaB (y0587).
L-Rhamnulose 1-phosphate => (S)-Lactaldehyde + Glycerone phosphate. L-Rhamnulose 1-phosphate <=> Glycerone phosphate + (S)-Lactaldehyde (R02263, EC 4.1.2.19). Catalysed by rhamnulose-1-phosphate aldolase: rhaD (y0585).
2,4-Diketo-3-deoxy-L-fuconate => (S)-Lactate. 2,4-Diketo-3-deoxy-L-fuconate + H2O <=> (S)-Lactate + Pyruvate (R10691, EC 3.7.1.26). Catalysed by 2,4-didehydro-3-deoxy-L-rhamnonate hydrolase: y2599.
D-Sorbitol <=> D-Fructose. D-Sorbitol + NAD+ <=> D-Fructose + NADH + H+ (R00875, EC 1.1.1.-). Catalysed by galactitol 2-dehydrogenase / sorbitol dehydrogenase: fabG (y2897).
alpha-D-Glucose <=> D-Fructose (R00878, EC 5.3.1.5). Catalysed by xylose isomerase: xylA (y4057).
D-Allose 6-phosphate <=> D-Allulose 6-phosphate (R09030, EC 5.3.1.6). Catalysed by ribose 5-phosphate isomerase B: rpiB (y0837).
L-Fuconate => 2-Dehydro-3-deoxy-L-fuconate. L-Fuconate <=> 2-Dehydro-3-deoxy-L-fuconate + H2O (R03688, EC 4.2.1.68). Catalysed by L-fuconate dehydratase: y2598.
2-Dehydro-3-deoxy-L-fuconate => 2,4-Diketo-3-deoxy-L-fuconate. 2-Dehydro-3-deoxy-L-fuconate + NAD+ <=> 2,4-Diketo-3-deoxy-L-fuconate + NADH + H+ (R10690, EC 1.1.1.434). Catalysed by 2-dehydro-3-deoxy-L-fuconate 4-dehydrogenase: ucpA (y2600).
D-Mannitol 1-phosphate <=> D-Fructose 6-phosphate. D-Mannitol 1-phosphate + NAD+ <=> D-Fructose 6-phosphate + NADH + H+ (R00758, EC 1.1.1.17). Catalysed by mannitol-1-phosphate 5-dehydrogenase: mtlD (y4086).
Mannitol <=> D-Fructose. Mannitol + NAD+ <=> D-Fructose + NADH + H+ (R00868, EC 1.1.1.11). Catalysed by D-arabinitol 4-dehydrogenase: y2008.
D-Mannitol 1-phosphate <=> Mannitol. D-Mannitol 1-phosphate + H2O <=> Mannitol + Orthophosphate (R02167, EC 3.1.3.22). Catalysed by mannitol-1-/sugar-/sorbitol-6-phosphatase: y1625; mannitol-1-/sugar-/sorbitol-6-/2-deoxyglucose-6-phosphatase: y1890.
Mannitol => D-Mannitol 1-phosphate. Protein N(pi)-phospho-L-histidine + Mannitol <=> Protein histidine + D-Mannitol 1-phosphate (R02704, EC 2.7.1.197). Catalysed by mannitol PTS system EIICBA or EIICB component: mtlA (y4087).

## Modules complete in this genome
GDP-Man biosynthesis, Fru-6P => GDP-Man (M01000)
